iML1515 (jclachance/BOFdat): Exchange and demand reactions
Organism: Escherichia coli str. K-12 substr. MG1655
337 reactions.

Boundary reactions, extracellular space, leaves the system: N-Acetyl-D-glucosamine; cellobiose; Choline; Adenine; 4-Aminobutanoate; Acetate; 2-Oxoglutarate; L-Alanine; L-Arginine; L-Aspartate; Cytidine; Deoxycytidine; Fumarate; L-Glutamate; Guanine; L-Methionine; L-Methionine Sulfoxide; L-Carnitine; D-Gluconate; L-Glutamine; Glycerol; D-Mannose; D-Ribose; D-Sorbitol; Uracil; L-Valine; Xanthine; Hypoxanthine; L-Isoleucine; L-Lactate; L-Leucine; Nitrate; Ornithine; L-Proline; Pyruvate; Succinate; Thymidine; L-Tyrosine; Biotin; Putrescine; Spermidine; Thymine; Xanthosine; Allantoin; Deoxyguanosine; L-Arabinose; D-Fructose; D-Galactose; D-Xylose; Deoxyuridine; Formate; Glycine; H2; L-Lysine; L-Serine; Thiamin; L-Tryptophan; Deoxyinosine; FMN; Oxidized glutathione; Acetaldehyde; Melibiose; Sucrose; Trehalose; Trimethylamine N-oxide; meso-2,6-Diaminoheptanedioate; N-Acetylneuraminate; AMP; Dihydroxyacetone; L-Fucose; D-Glyceraldehyde; L-Rhamnose; tetradecanoate (n-C14:0); Glycolate; D-Glucose 6-phosphate; 2-Dehydro-3-deoxy-D-gluconate; D-Galactarate; L-Idonate; Indole; 3-hydroxycinnamic acid; N-Acetyl-D-mannosamine; D-Galacturonate; Butyrate (n-C4:0); Cob(I)alamin; gamma-butyrobetaine; trimethylamine; Maltotriose; Hexadecenoate (n-C16:1); NMN; Urea; D-Fructose 6-phosphate; D-Lactate; tetradecenoate (n-C14:1); Hydrogen sulfide; Reduced glutathione; D-Methionine; L-tartrate; Taurine; Maltopentaose; D-Glucuronate; S-Methyl-L-methionine; Acetoacetate; Adenosine; Inosine; Glycerol 3-phosphate; Lactose; Nicotinate; octadecanoate (n-C18:0); Deoxyadenosine; D-Serine; D-Glucosamine 6-phosphate; 1,5-Diaminopentane; octadecenoate (n-C18:1); Cyanate; D-Galactonate; Glycine betaine; Sulfite; L-Ascorbate; beta-Alanine; Agmatine; myo-Inositol hexakisphosphate; Phosphonate; Hexanoate (n-C6:0); L-Lyxose; N-Acetylmuramate; Decanoate (n-C10:0); D-Allose; octanoate (n-C8:0); L-Xylulose; GDP; GTP; D-Fructuronate; methane; Flavin adenine dinucleotide oxidized; Fe(III)dicitrate; Fe(III)hydroxamate; Ferrichrome; Fe-enterobactin; ferroxamine; Cobinamide; Aerobactin; coprogen; Adenosylcobalamin; Propionate (n-C3:0); Nitric oxide; Methanol; Protoheme; D-Malate; methanesulfonate; 2',3'-Cyclic AMP.
Boundary reactions, extracellular space, leaves the system: 2',3'-Cyclic GMP; 2',3'-Cyclic UMP; 3'-AMP; 3'-GMP; 3'-UMP; (R)-Glycerate; (enterobacterial common antigen)x4 core oligosaccharide lipid A; Hg2+; sulfoacetate; butanesulfonate; ethanesulfonate; Tyramine; IMP; Cadmium; Fe(III)hydoxamate, unloaded; 2,3-diaminopropionate; Enterochelin; Ferrichrome minus Fe(III); Cys-Gly; N,N'-diacetylchitobiose; GMP; Hydrogen peroxide; UMP; Pyridoxamine; Ethanolamine; fructoselysine; phosphoethanolamine KDO(2)-lipid (A); hepta-acylated core oligosaccharide lipid A (E. coli); D-Alanine; Hexadecanoate (n-C16:0); D-Glucarate; D-Mannitol; L-Asparagine; L-Malate; Nitrite; Dodecanoate (n-C12:0); alpha-D-Ribose 5-phosphate; Glycerol 2-phosphate; Maltose; (R)-Pantothenate; Citrate; D-Glucosamine; myo-Inositol; L-Phenylalanine; L-Threonine; Uridine; hepta-acylated KDO(2)-lipid (A); CMP; Maltohexaose; Cytosine; Ethanol; L-Histidine; Dimethyl sulfoxide; (S)-Propane-1,2-diol; Phenylpropanoate; N-Acetyl-D-glucosamine 1-phosphate; Galactitol; D-Glucuronate 1-phosphate; L-Threonine O-3-phosphate; Pyridoxine; L-Cysteine; Guanosine; Orotate; beta D-Galactose; dUMP; Superoxide anion; alpha-D-Galactose 1-phosphate; dCMP; 2',3'-Cyclic CMP; 3'-cmp; Shikimate; silver; D-Cysteine; O-Acetyl-L-serine; Cu+; aerobactin minus Fe3; Dopamine; L-Homoserine; L-alanine-D-glutamate-meso-2,6-diaminoheptanedioate-D-alanine; L-alanine-D-glutamate-meso-2,6-diaminoheptanedioate; N-Acetyl-D-glucosamine(anhydrous)N-Acetylmuramic acid; Formaldehyde; sn-Glycero-3-phosphoethanolamine; Phenylacetaldehyde; N-Acetyl-D-galactosamine; sulfur dioxide; Dimethyl sulfide; N-Acetyl-D-galactosamine 1-phosphate; Hydrogen cyanide; Phosphotyrosine; UDP-N-acetyl-D-glucosamine; UDP-N-acetyl-D-galactosamine; UDPglucose; UDPgalactose; UDP-D-glucuronate; 1,4-alpha-D-glucan; O-Phospho-L-serine; arsenite; Thiocyanate; ferric 2,3-dihydroxybenzoylserine; ferroxamine minus Fe(3); sn-Glycero-3-phosphocholine; Glycerophosphoglycerol; sn-Glycero-3-phospho-1-inositol; Glycerophosphoserine; Phenethylamine; 3,4-Dihydroxyphenylacetaldehyde; Xanthosine 5'-phosphate; dAMP; dIMP; Isethionic acid; dGMP; 4-Hydroxyphenylacetaldehyde; 2(alpha-D-Mannosyl)-D-glycerate; L-methionine-R-sulfoxide; 3-(3-hydroxy-phenyl)propionate; D-Mannose 6-phosphate; Thiosulfate; Nitrous oxide; Maltotetraose; Lipoate; Pyridoxal; D-Glucose 1-phosphate; D-Alanyl-D-alanine; dTMP; L-Prolinylglycine; (R)-Propane-1,2-diol; Urate; coprogen unloaded (no Fe(III)); D-tartrate; D-Carnitine; psicoselysine; L-Galactonate; 5-Dehydro-D-gluconate; Propanal; L-alanine-D-glutamate; L-alanine-L-glutamate; tetracycline; minocycline; doxorubicin; fusidic acid; Chloramphenicol; novobiocin; rifampin; Quinate; 3-Hydroxypropanoate; 5-Methylthio-D-ribose; Arbutin; D-Xylonate; (2R,4S)-2-methyl-2,3,3,4-tetrahydroxytetrahydrofuran.
Boundary reactions, extracellular space, leaves the system: 2,3-Dihydroxypropane-1-sulfonate; cesium ion; methylphosphonic acid; sulphoquinovose; 4-aminobenzoyl-glutamate; 1-O-methyl-Beta-D-glucuronate; 2-Deoxy-D-glucose.
Boundary reactions, extracellular space, both ways: Phosphate; H+; Fe3+; Mn2+; CO2; Fe2+; D-Glucose; Zinc; magnesium; Calcium; nickel; Cu2+; Co2+; Selenate; H2O; Ammonium; Molybdate; Sulfate; potassium; Sodium; O2; Chloride; tungstate; selenite.
Boundary reactions, cytosol, leaves the system: S-Adenosyl-4-methylthio-2-oxobutanoate; Oxamate; 5'-deoxyribose; Aminoacetaldehyde; p-Cresol; (2R,4S)-2-methyl-2,3,3,4-tetrahydroxytetrahydrofuran.